2702.524 (emmamglass/bacterialvaginosis_interactions): Terpenoid backbone biosynthesis
Organism: Gardnerella vaginalis
9 reactions and 7 genes.
The model file names no subsystems; reactions are grouped by the subsystem or pathway that their identifiers have in BiGG, VMH, KEGG or MetaCyc, so a group may be only a fragment of its pathway.
Gene identifiers with a prefix, such as gvg:HMPREF0421_21152, appear to be sequence matches in KEGG and can belong to other species.

reaction | equation | compartment | EC | gene rule | PMID
Atp:(R)-5-Diphosphomevalonate Carboxy-Lyase (Adding Atp; Isopentenyl-Diphosphate-Forming) | 5-diphosphomevalonate + ATP → Isopentenyldiphosphate + ADP + Phosphate + CO2 | cytosol | 4.1.1.33 | gvg:HMPREF0421_21152 | -
Isopentenylpyrophosphate Isomerase | Isopentenyldiphosphate ⇌ DMAPP | cytosol | 5.3.3.2 | piv:NCTC13079_01562 or gvg:HMPREF0421_21151 | -
(2E,6E)-farnesyl diphosphate synthetase | Isopentenyldiphosphate + DMAPP → PPi + H+ + Geranyldiphosphate | cytosol | 2.5.1.1 | gvg:HMPREF0421_20604 | -
(2E,6E)-farnesyl diphosphate synthase | Geranyldiphosphate + Isopentenyldiphosphate → Farnesyldiphosphate + PPi + H+ | cytosol | 2.5.1.10 | gvg:HMPREF0421_20604 | -
Trans,Trans-Farnesyl-Diphosphate:Isopentenyl-Diphosphate Farnesyltranstransferase | Isopentenyldiphosphate + Farnesyldiphosphate → Geranylgeranyl diphosphate + PPi + H+ | cytosol | 2.5.1.29 | gvg:HMPREF0421_20604 | -
Di-Trans,Poly-Cis-Decaprenyl-Diphosphate:Isopentenyl-Diphosphate | trans,trans,cis-Geranylgeranyl diphosphate + 7 Isopentenyldiphosphate → 7 PPi + 7 H+ + Bactoprenyl diphosphate | cytosol | 2.5.1.31 | gvg:HMPREF0421_20508 | -
(E)-4-hydroxy-3-methylbut-2-en-1-yl diphosphate reductase | 1-Hydroxy-2-methyl-2-butenyl 4-diphosphate + NADH + H+ → H2O + NAD + DMAPP | cytosol | 1.17.1.2 | tfr:BR63_04245 | -
(E)-4-hydroxy-3-methylbut-2-en-1-yl diphosphate reductase | NADPH + H+ + 1-Hydroxy-2-methyl-2-butenyl 4-diphosphate → H2O + NADP + Isopentenyldiphosphate | cytosol | 1.17.1.2 | tfr:BR63_04245 | -
Hydroxymethylglutaryl-Coa Reductase | Mevalonic acid + 2 NAD + CoA ⇌ 2 NADH + 2 H+ + HMG-CoA | cytosol | 1.1.1.88 | gvg:HMPREF0421_21108 | -

Genes: gvg:HMPREF0421_21152, piv:NCTC13079_01562, gvg:HMPREF0421_21151, tfr:BR63_04245, gvg:HMPREF0421_20604, gvg:HMPREF0421_20508, gvg:HMPREF0421_21108